Cardiolipin Biosynthesis CL(16:1(9Z)/22:6(4Z,7Z,10Z,13Z,16Z,19Z)/22:5(4Z,7Z,10Z,13Z,16Z)/18:0) (SMP0211803)

Organism: Homo sapiens
Category: Metabolite Pathway / Metabolic

Summary
Cardiolipin (CL) is an important component of the inner mitochondrial membrane where it constitutes about 20% of the total lipid composition. It is essential for the optimal function of numerous enzymes that are involved in mitochondrial energy metabolism (Wikipedia). Cardiolipin biosynthesis occurs mainly in the mitochondria, but there also exists an alternative synthesis route for CDP-diacylglycerol that takes place in the endoplasmic reticulum. This second route may supplement this pathway. All membrane-localized enzymes are coloured dark green in the image. First, dihydroxyacetone phosphate (or glycerone phosphate) from glycolysis is used by the cytosolic enzyme glycerol-3-phosphate dehydrogenase [NAD(+)] to synthesize sn-glycerol 3-phosphate. Second, the mitochondrial outer membrane enzyme glycerol-3-phosphate acyltransferase esterifies an acyl-group to the sn-1 position of sn-glycerol 3-phosphate to form 1-acyl-sn-glycerol 3-phosphate (lysophosphatidic acid or LPA). Third, the enzyme 1-acyl-sn-glycerol-3-phosphate acyltransferase converts LPA into phosphatidic acid (PA or 1,2-diacyl-sn-glycerol 3-phosphate) by esterifying an acyl-group to the sn-2 position of the glycerol backbone. PA is then transferred to the inner mitochondrial membrane to continue cardiolipin synthesis. Fourth, magnesium-dependent phosphatidate cytidylyltransferase catalyzes the conversion of PA into CDP-diacylglycerol. Fifth, CDP-diacylglycerol--glycerol-3-phosphate 3-phosphatidyltransferase synthesizes phosphatidylglycerophosphate (PGP). Sixth, phosphatidylglycerophosphatase and protein-tyrosine phosphatase dephosphorylates PGP to form phosphatidylglycerol (PG). Last, cardiolipin synthase catalyzes the synthesis of cardiolipin by transferring a phosphatidyl group from a second CDP-diacylglycerol to PG. It requires a divalent metal cation cofactor.

Proteins
Glycerol-3-phosphate dehydrogenase [NAD(+)], cytoplasmic (GPD1, P21695); 1-Acyl-sn-glycerol-3-phosphate acyltransferase epsilon (AGPAT5, Q9NUQ2); Phosphatidate cytidylyltransferase 2 (CDS2, O95674); CDP-diacylglycerol--glycerol-3-phosphate 3-phosphatidyltransferase, mitochondrial (PGS1, Q32NB8); Phosphatidylglycerophosphatase and protein-tyrosine phosphatase 1 (PTPMT1, Q8WUK0); Cardiolipin synthase (CRLS1, Q9UJA2); Glycerol-3-phosphate acyltransferase

Genes in the diagram
GPAM

Metabolites
CDP-DG(16:1(9Z)/22:6(4Z,7Z,10Z,13Z,16Z,19Z)); CDP-DG(22:5(4Z,7Z,10Z,13Z,16Z)/18:0); Coenzyme A; Cytidine monophosphate; Cytidine triphosphate; Dihydroxyacetone phosphate; Docosahexaenoyl-CoA; Glycerol 3-phosphate; Hydrogen Ion; LysoPA(16:1(9Z)/0:0); NAD; NADH; PA(16:1(9Z)/22:6(4Z,7Z,10Z,13Z,16Z,19Z)); PG(16:0/16:0); PGP(16:1(9Z)/22:6(4Z,7Z,10Z,13Z,16Z,19Z)); Phosphate; Pyrophosphate; Water

Reactions among these elements
1. Dihydroxyacetone phosphate + NADH => Glycerol 3-phosphate + NAD; catalyst: Glycerol-3-phosphate dehydrogenase [NAD(+)], cytoplasmic (GPD1)
2. LysoPA(16:1(9Z)/0:0) + Docosahexaenoyl-CoA => PA(16:1(9Z)/22:6(4Z,7Z,10Z,13Z,16Z,19Z)) + Coenzyme A; catalyst: 1-Acyl-sn-glycerol-3-phosphate acyltransferase epsilon (AGPAT5)
3. Cytidine triphosphate + PA(16:1(9Z)/22:6(4Z,7Z,10Z,13Z,16Z,19Z)) => Pyrophosphate + CDP-DG(16:1(9Z)/22:6(4Z,7Z,10Z,13Z,16Z,19Z)); catalyst: Phosphatidate cytidylyltransferase 2 (CDS2)
4. CDP-DG(16:1(9Z)/22:6(4Z,7Z,10Z,13Z,16Z,19Z)) + Glycerol 3-phosphate => PGP(16:1(9Z)/22:6(4Z,7Z,10Z,13Z,16Z,19Z)) + Cytidine monophosphate; catalyst: CDP-diacylglycerol--glycerol-3-phosphate 3-phosphatidyltransferase, mitochondrial (PGS1)

References
PMID 16678169, PMID 21173190, PMID 22409430, PMID 18238778, PMID 16460752, PMID 24549054, PMID 7772607, PMID 14702039, PMID 17974005